Thiamine metabolism - Bdellovibrio sp. KM01
KEGG pathway bdk00730
Organism: Bdellovibrio sp. KM01 (Prokaryotes > Bacteria > Bdellovibrionota > Bdellovibrio)
Genes are placed on KEGG's reference pathway by orthology. The organism may not use every step.
Class: Metabolism > Metabolism of cofactors and vitamins

## Reactions
  Thiamin monophosphate => Thiamin diphosphate. ATP + Thiamin monophosphate <=> ADP + Thiamin diphosphate (R00617, EC 2.7.4.16). Catalysed by thiamine-monophosphate kinase: thiL (HW988_14255).
  Thiamin monophosphate => Thiamine. Thiamin monophosphate + H2O <=> Thiamine + Orthophosphate (R02135, EC 3.1.3.100). Catalysed by ribosome biogenesis GTPase / thiamine phosphate phosphatase: rsgA (HW988_05985).
  Thiamin diphosphate => Thiamin monophosphate. Thiamin diphosphate + H2O <=> Thiamin monophosphate + Orthophosphate (R00615, EC 3.6.1.-). Catalysed by ribosome biogenesis GTPase / thiamine phosphate phosphatase: rsgA.
  Thiamin diphosphate => Thiamin triphosphate. Thiamin diphosphate + ADP <=> Thiamin triphosphate + AMP (R11319, EC 2.7.4.3). Catalysed by adenylate kinase: HW988_04070.
  [Enzyme]-cysteine + L-Cysteine => [Enzyme]-S-sulfanylcysteine. [Enzyme]-cysteine + L-Cysteine <=> [Enzyme]-S-sulfanylcysteine + L-Alanine (R07460, EC 2.8.1.7). Catalysed by cysteine desulfurase: HW988_09965, HW988_13395.
